Glyoxylate and dicarboxylate metabolism in Orientia tsutsugamushi (strain Boryong)
Subsystem of Path2Models BMID000000140791, a genome-scale metabolic model of Orientia tsutsugamushi (strain Boryong). It holds 4 reactions and 3 genes.
The model assigns no subsystems; reactions are grouped by the KEGG pathway of their KEGG reaction, so a group may be only a fragment of its pathway. Arrows are two-way because the pipeline did not curate directions.

1. (S)-malate:NAD+ oxidoreductase, EC 1.1.1.299, 1.1.1.37, 1.1.1.38
   H(+) + NADH(2-) + oxaloacetate ⇌ NAD(+) + (S)-malate  (intracellular)
   Genes: OTBS_1845

2. L-Glutamate:ammonia ligase (ADP-forming), EC 6.3.1.2
   H(+) + L-glutamine zwitterion + ADP + phosphate ⇌ NH4(+) + ATP + L-glutamate  (intracellular)
   Genes: OTBS_1575

3. 5,10-Methylenetetrahydrofolate:glycine hydroxymethyltransferase, EC 2.1.2.1
   (6R)-5,10-methylenetetrahydrofolate + H2O + glycine ⇌ L-serine + (6S)-5,6,7,8-tetrahydrofolate  (intracellular)
   Genes: OTBS_0253

4. L-Serine:glyoxylate aminotransferase, EC 2.6.1.45
   L-serine + glyoxylate ⇌ glycine + 3-hydroxypyruvate  (intracellular)
   Genes: OTBS_0253